One subsystem of 290052.5 (emmamglass/ProbioticsAndWomensHealth), a genome-scale metabolic model of Acetivibrio ethanolgignens: 11 reactions and 22 genes.
The model file names no subsystems; reactions are grouped by the subsystem or pathway that their identifiers have in BiGG, VMH, KEGG or MetaCyc, so a group may be only a fragment of its pathway.
Gene identifiers with a prefix, such as arf:AR1Y2_0323, appear to be sequence matches in KEGG and can belong to other species.

reaction | equation | compartment | EC | gene rule | PMID
D-Allose-6-Phosphate Aldose-Ketose-Isomerase | D-Allose 6-phosphate <=> Allulose 6-phosphate | cytosol | 5.3.1.- | arf:AR1Y2_0323 or pcay:FRD00_24375 or sth:STH2337 | -
Protein-N(pai)-phosphohistidine:sugar N(pai)-phosphotransferase | D-Mannitol + Protein N-pros-phosphohistidine <=> 1-O-phosphonato-D-mannitol + Protein histidine | cytosol | 2.7.1.69 | lacy:A4V08_10265 or dat:HRM2_08670 or phx:KGNDJEFE_01394 | -
Protein-N(pai)-phosphohistidine:sugar N(pai)-phosphotransferase | D-Fructose + Protein N-pros-phosphohistidine <=> D-fructose-1-phosphate + Protein histidine | cytosol | 2.7.1.69 | tit:Thit_2024 or lzh:D1B17_11355 or stk:STP_1676 or arf:AR1Y2_2996 or fmr:Fuma_03957 | -
Fructose-1-Phosphate Kinase | D-fructose-1-phosphate + ATP <=> D-fructose-1,6-bisphosphate + ADP + H+ | cytosol | 2.7.1.56 | rix:RO1_31620 | -
D-Fructose 1-phosphate D-glyceraldehyde-3-phosphate-lyase | D-fructose-1-phosphate <=> Glycerone-phosphate + D-Glyceraldehyde | cytosol | 4.1.2.13 | ruj:E5Z56_04930 | -
D-Mannose 6-phosphate 1,6-phosphomutase | D-Mannose1-phosphate <=> D-mannose-6-phosphate | cytosol | 5.4.2.8 | bbag:E1O_12680 | -
D-mannose-6-phosphate aldose-ketose-isomerase | D-mannose-6-phosphate <=> 6-O-phosphonato-beta-D-fructofuranose | cytosol | 5.3.1.8 | dth:DICTH_1758 or byl:A4V09_07530 | -
ATP:D-fructose 6-phosphotransferase | ATP + D-Fructose <=> ADP + H+ + 6-O-phosphonato-beta-D-fructofuranose | cytosol | 2.7.1.1, 2.7.1.4 | bhan:CGC63_02230 or blab:EYS05_09105 or cthm:CFE_0367 | -
Mannose-1-Phosphate Guanylyltransferase | GTP + D-Mannose1-phosphate => PPi + GDP-mannose | cytosol | 2.7.7.13 | dth:DICTH_1758 or ful:C4N20_04100 | -
rxn02313 | L-Sorbose 1P + NADPH + H+ <=> D-mannitol-1-phosphate + NADP | cytosol | 1.1.1.- | anr:Ana3638_00540 | -
beta-D-Fructan fructohydrolase | Levan + H2O <=> D-Fructose | cytosol | 3.2.1.80 | lcl:LOCK919_0471 | -

Genes: arf:AR1Y2_0323, pcay:FRD00_24375, sth:STH2337, rix:RO1_31620, tit:Thit_2024, lzh:D1B17_11355, stk:STP_1676, arf:AR1Y2_2996, fmr:Fuma_03957, lacy:A4V08_10265, dat:HRM2_08670, phx:KGNDJEFE_01394, bbag:E1O_12680, bhan:CGC63_02230, blab:EYS05_09105, cthm:CFE_0367, dth:DICTH_1758, ful:C4N20_04100, byl:A4V09_07530, anr:Ana3638_00540, ruj:E5Z56_04930, lcl:LOCK919_0471

Subsystem: Fructose and mannose metabolism